Cardiolipin Biosynthesis CL(a-13:0/i-19:0/i-12:0/i-19:0)[rac] (SMP0523984)

Organism: Mus musculus
Category: Metabolite Pathway / Metabolic

Description
Cardiolipin (CL) is an important component of the inner mitochondrial membrane where it constitutes about 20% of the total lipid composition. It is essential for the optimal function of numerous enzymes that are involved in mitochondrial energy metabolism (Wikipedia). Cardiolipin biosynthesis occurs mainly in the mitochondria, but there also exists an alternative synthesis route for CDP-diacylglycerol that takes place in the endoplasmic reticulum. This second route may supplement this pathway. All membrane-localized enzymes are coloured dark green in the image. First, dihydroxyacetone phosphate (or glycerone phosphate) from glycolysis is used by the cytosolic enzyme glycerol-3-phosphate dehydrogenase [NAD(+)] to synthesize sn-glycerol 3-phosphate. Second, the mitochondrial outer membrane enzyme glycerol-3-phosphate acyltransferase esterifies an acyl-group to the sn-1 position of sn-glycerol 3-phosphate to form 1-acyl-sn-glycerol 3-phosphate (lysophosphatidic acid or LPA). Third, the enzyme 1-acyl-sn-glycerol-3-phosphate acyltransferase converts LPA into phosphatidic acid (PA or 1,2-diacyl-sn-glycerol 3-phosphate) by esterifying an acyl-group to the sn-2 position of the glycerol backbone. PA is then transferred to the inner mitochondrial membrane to continue cardiolipin synthesis. Fourth, magnesium-dependent phosphatidate cytidylyltransferase catalyzes the conversion of PA into CDP-diacylglycerol. Fifth, CDP-diacylglycerol--glycerol-3-phosphate 3-phosphatidyltransferase synthesizes phosphatidylglycerophosphate (PGP). Sixth, phosphatidylglycerophosphatase and protein-tyrosine phosphatase dephosphorylates PGP to form phosphatidylglycerol (PG). Last, cardiolipin synthase catalyzes the synthesis of cardiolipin by transferring a phosphatidyl group from a second CDP-diacylglycerol to PG. It requires a divalent metal cation cofactor.

References
PMID 3027100, PMID 3755721, PMID 3015943, PMID 1721057, PMID 16682971, PMID 16141072